glycogen degradation I in an organism or community that the file does not name
Subsystem of Cecum.out.p_ctg.gfa.seq.fa.len.circular.fa.009 (ParkinsonLab/ChickenGIT_modeling), a genome-scale metabolic model of an organism or community that the file does not name. It holds 9 reactions and 3 genes.

- H2O + Sucrose => D-Glucose + D-Fructose in the cytosol. sucrose glucohydrolase (EC 3.2.1.26, 3.2.1.48), encoded by Cecum_out_p_ctg_gfa_seq_fa_len_circular__1528769_1532014.
- Ribose 1-phosphate <=> ribose-5-phosphate in the cytosol. D-Ribose 1,5-phosphomutase (EC 5.4.2.2, 2.7.5.1), encoded by Cecum_out_p_ctg_gfa_seq_fa_len_circular__791400_789838.
- alpha-D-Hexose 1-phosphate <=> alpha-D-Hexose 6-phosphate in the cytosol. alpha-D-Hexose 1-phosphate 1,6-phosphomutase (EC 5.4.2.2, 2.7.5.1), encoded by Cecum_out_p_ctg_gfa_seq_fa_len_circular__791400_789838.
- Phosphate + Starch => Glucose-1-phosphate + Amylose in the cytosol. 1,4-alpha-D-Glucan:orthophosphate alpha-D-glucosyltransferase (EC 2.4.1.1), encoded by Cecum_out_p_ctg_gfa_seq_fa_len_circular__167863_165794.
- Glucose-1-phosphate <=> D-glucose-6-phosphate in the cytosol. alpha-D-Glucose 1-phosphate 1,6-phosphomutase (EC 5.4.2.2, 2.7.5.1), encoded by Cecum_out_p_ctg_gfa_seq_fa_len_circular__791400_789838.
- Phosphate + branching glycogen <=> Glucose-1-phosphate + glycogen(n-1)branch in the cytosol. glycogen phosphorylase (EC 2.4.1.1), encoded by Cecum_out_p_ctg_gfa_seq_fa_len_circular__167863_165794.
- Glucose-1-phosphate <=> beta-D-Glucose 6-phosphate in the cytosol. alpha-D-glucose 1,6-phosphomutase (EC 5.4.2.2, 2.7.5.1), encoded by Cecum_out_p_ctg_gfa_seq_fa_len_circular__791400_789838.
- Ribose 1-phosphate <=> alpha-D-Ribose 5-phosphate in the cytosol. D-Ribose 1,5-phosphomutase (EC 5.4.2.2, 2.7.5.1), encoded by Cecum_out_p_ctg_gfa_seq_fa_len_circular__791400_789838.
- Phosphate + Dextrin => Glucose-1-phosphate + Amylose in the cytosol. R06185 (EC 2.4.1.1), encoded by Cecum_out_p_ctg_gfa_seq_fa_len_circular__167863_165794.

Genes: Cecum_out_p_ctg_gfa_seq_fa_len_circular__1528769_1532014, Cecum_out_p_ctg_gfa_seq_fa_len_circular__791400_789838, Cecum_out_p_ctg_gfa_seq_fa_len_circular__167863_165794